Cell Envelope Biosynthesis in Nigerium massiliense SIT5
Subsystem of EMBL GEMs Nigerium massiliense SIT5, a genome-scale metabolic model of Nigerium massiliense SIT5. It holds 109 reactions and 37 genes.
The model file names no subsystems; reactions are grouped by the subsystem or pathway that their identifiers have in BiGG, VMH, KEGG or MetaCyc, so a group may be only a fragment of its pathway.

1. 3-oxoacyl-[acyl-carrier-protein] reductase (n-C4:0), EC 1.1.1.100
   Acetoacetyl-ACP + H+ + NADPH ⇌ (3R)-3-Hydroxyacyl-[acyl-carrier protein] + NADP+  (cytosol)
   Genes: WP_040157640.1 or WP_040158266.1 or WP_040160294.1 or WP_040162277.1 or WP_040162834.1

2. 3-hydroxyacyl-[acyl-carrier-protein] dehydratase (n-C4:0), EC 4.2.1.58
   (3R)-3-Hydroxyacyl-[acyl-carrier protein] → But-2-enoyl-[acyl-carrier protein] + H2O  (cytosol)

3. Enoyl-[acyl-carrier-protein] reductase (NADH) (n-C4:0), EC 2.3.1.-
   But-2-enoyl-[acyl-carrier protein] + H+ + NADH → Butyryl-ACP (n-C4:0ACP) + NAD+  (cytosol)
   Genes: WP_040161409.1

4. 3-oxoacyl-[acyl-carrier-protein] synthase (n-C6:0), EC 2.3.1.86
   Butyryl-ACP (n-C4:0ACP) + H+ + Malonyl-[acyl-carrier protein] → 3-Oxohexanoyl-[acyl-carrier protein] + Acyl carrier protein + CO2  (cytosol)
   Genes: WP_040160280.1

5. 3-oxoacyl-[acyl-carrier-protein] reductase (n-C6:0), EC 2.3.1.86
   3-Oxohexanoyl-[acyl-carrier protein] + H+ + NADPH ⇌ (R)-3-Hydroxyhexanoyl-[acyl-carrier protein] + NADP+  (cytosol)
   Genes: WP_040157640.1 or WP_040158266.1 or WP_040160294.1 or WP_040162277.1 or WP_040162834.1

6. 3-hydroxyacyl-[acyl-carrier-protein] dehydratase (n-C6:0), EC 4.2.1.59
   (R)-3-Hydroxyhexanoyl-[acyl-carrier protein] → H2O + Trans-Hex-2-enoyl-[acyl-carrier protein]  (cytosol)

7. Enoyl-[acyl-carrier-protein] reductase (NADH) (n-C6:0), EC 2.3.1.-
   H+ + NADH + Trans-Hex-2-enoyl-[acyl-carrier protein] → Hexanoyl-ACP (n-C6:0ACP) + NAD+  (cytosol)
   Genes: WP_040161409.1

8. 3-oxoacyl-[acyl-carrier-protein] synthase (n-C8:0), EC 2.3.1.86
   H+ + Hexanoyl-ACP (n-C6:0ACP) + Malonyl-[acyl-carrier protein] → 3-Oxooctanoyl-[acyl-carrier protein] + Acyl carrier protein + CO2  (cytosol)
   Genes: WP_040160280.1

9. 3-oxoacyl-[acyl-carrier-protein] reductase (n-C8:0), EC 2.3.1.86
   3-Oxooctanoyl-[acyl-carrier protein] + H+ + NADPH ⇌ (R)-3-Hydroxyoctanoyl-[acyl-carrier protein] + NADP+  (cytosol)
   Genes: WP_040157640.1 or WP_040158266.1 or WP_040160294.1 or WP_040162277.1 or WP_040162834.1

10. 3-hydroxyacyl-[acyl-carrier-protein] dehydratase (n-C8:0), EC 4.2.1.59
   (R)-3-Hydroxyoctanoyl-[acyl-carrier protein] → H2O + Trans-Oct-2-enoyl-[acyl-carrier protein]  (cytosol)

11. Enoyl-[acyl-carrier-protein] reductase (NADH) (n-C8:0), EC 2.3.1.-
   H+ + NADH + Trans-Oct-2-enoyl-[acyl-carrier protein] → NAD+ + Octanoyl-ACP (n-C8:0ACP)  (cytosol)
   Genes: WP_040161409.1

12. 3-oxoacyl-[acyl-carrier-protein] synthase (n-C10:0), EC 2.3.1.86
   H+ + Malonyl-[acyl-carrier protein] + Octanoyl-ACP (n-C8:0ACP) → 3-Oxodecanoyl-[acyl-carrier protein] + Acyl carrier protein + CO2  (cytosol)
   Genes: WP_040160280.1

13. 3-oxoacyl-[acyl-carrier-protein] reductase (n-C10:0), EC 2.3.1.86
   3-Oxodecanoyl-[acyl-carrier protein] + H+ + NADPH ⇌ (R)-3-Hydroxydecanoyl-[acyl-carrier protein] + NADP+  (cytosol)
   Genes: WP_040157640.1 or WP_040158266.1 or WP_040160294.1 or WP_040162277.1 or WP_040162834.1

14. 3-hydroxyacyl-[acyl-carrier-protein] dehydratase (n-C10:0), EC 4.2.1.59
   (R)-3-Hydroxydecanoyl-[acyl-carrier protein] → H2O + Trans-Dec-2-enoyl-[acyl-carrier protein]  (cytosol)

15. Enoyl-[acyl-carrier-protein] reductase (NADH) (n-C10:0), EC 2.3.1.-
   H+ + NADH + Trans-Dec-2-enoyl-[acyl-carrier protein] → Decanoyl-ACP (n-C10:0ACP) + NAD+  (cytosol)
   Genes: WP_040161409.1

16. 3-oxoacyl-[acyl-carrier-protein] synthase (n-C12:0), EC 2.3.1.86
   Decanoyl-ACP (n-C10:0ACP) + H+ + Malonyl-[acyl-carrier protein] → 3-Oxododecanoyl-[acyl-carrier protein] + Acyl carrier protein + CO2  (cytosol)
   Genes: WP_040160280.1

17. 3-oxoacyl-[acyl-carrier-protein] reductase (n-C12:0), EC 2.3.1.86
   3-Oxododecanoyl-[acyl-carrier protein] + H+ + NADPH ⇌ (R)-3-Hydroxydodecanoyl-[acyl-carrier protein] + NADP+  (cytosol)
   Genes: WP_040157640.1 or WP_040158266.1 or WP_040160294.1 or WP_040162277.1 or WP_040162834.1

18. 3-hydroxyacyl-[acyl-carrier-protein] dehydratase (n-C12:0), EC 4.2.1.59
   (R)-3-Hydroxydodecanoyl-[acyl-carrier protein] → H2O + Trans-Dodec-2-enoyl-[acyl-carrier protein]  (cytosol)

19. Enoyl-[acyl-carrier-protein] reductase (NADH) (n-C12:0), EC 2.3.1.-
   H+ + NADH + Trans-Dodec-2-enoyl-[acyl-carrier protein] → Dodecanoyl-ACP (n-C12:0ACP) + NAD+  (cytosol)
   Genes: WP_040161409.1

20. 3-oxoacyl-[acyl-carrier-protein] synthase (n-C14:0), EC 2.3.1.86
   Dodecanoyl-ACP (n-C12:0ACP) + H+ + Malonyl-[acyl-carrier protein] → 3-Oxotetradecanoyl-[acyl-carrier protein] + Acyl carrier protein + CO2  (cytosol)
   Genes: WP_040160280.1

21. 3-oxoacyl-[acyl-carrier-protein] reductase (n-C14:0), EC 2.3.1.86
   3-Oxotetradecanoyl-[acyl-carrier protein] + H+ + NADPH ⇌ (R)-3-Hydroxytetradecanoyl-[acyl-carrier protein] + NADP+  (cytosol)
   Genes: WP_040157640.1 or WP_040158266.1 or WP_040160294.1 or WP_040162277.1 or WP_040162834.1

22. 3-hydroxyacyl-[acyl-carrier-protein] dehydratase (n-C14:0), EC 4.2.1.59
   (R)-3-Hydroxytetradecanoyl-[acyl-carrier protein] → H2O + Trans-Tetradec-2-enoyl-[acyl-carrier protein]  (cytosol)

23. Enoyl-[acyl-carrier-protein] reductase (NADH) (n-C14:0), EC 2.3.1.-
   H+ + NADH + Trans-Tetradec-2-enoyl-[acyl-carrier protein] → Myristoyl-ACP (n-C14:0ACP) + NAD+  (cytosol)
   Genes: WP_040161409.1

24. 3-oxoacyl-[acyl-carrier-protein] synthase (n-C16:0), EC 2.3.1.86
   H+ + Malonyl-[acyl-carrier protein] + Myristoyl-ACP (n-C14:0ACP) → 3-Oxohexadecanoyl-[acyl-carrier protein] + Acyl carrier protein + CO2  (cytosol)
   Genes: WP_040160280.1

25. 3-oxoacyl-[acyl-carrier-protein] reductase (n-C16:0), EC 2.3.1.86
   3-Oxohexadecanoyl-[acyl-carrier protein] + H+ + NADPH ⇌ R-3-hydroxypalmitoyl-[acyl-carrier protein] + NADP+  (cytosol)
   Genes: WP_040157640.1 or WP_040158266.1 or WP_040160294.1 or WP_040162277.1 or WP_040162834.1

26. 3-hydroxyacyl-[acyl-carrier-protein] dehydratase (n-C16:0), EC 4.2.1.59
   R-3-hydroxypalmitoyl-[acyl-carrier protein] → H2O + Trans-Hexadec-2-enoyl-[acyl-carrier protein]  (cytosol)

27. Enoyl-[acyl-carrier-protein] reductase (NADH) (n-C16:0), EC 1.3.1.9
   H+ + NADH + Trans-Hexadec-2-enoyl-[acyl-carrier protein] → NAD+ + Palmitoyl-ACP (n-C16:0ACP)  (cytosol)
   Genes: WP_040161409.1

28. 3-oxoacyl-[acyl-carrier-protein] synthase (n-C18:0), EC 2.3.1.41
   H+ + Malonyl-[acyl-carrier protein] + Palmitoyl-ACP (n-C16:0ACP) → 3-Oxooctadecanoyl-[acyl-carrier protein] + Acyl carrier protein + CO2  (cytosol)
   Genes: WP_040160280.1

29. 3-oxoacyl-[acyl-carrier-protein] reductase (n-C18:0), EC 1.1.1.100
   3-Oxooctadecanoyl-[acyl-carrier protein] + H+ + NADPH ⇌ (R)-3-Hydroxyoctadecanoyl-[acyl-carrier protein] + NADP+  (cytosol)
   Genes: WP_040157640.1 or WP_040158266.1 or WP_040160294.1 or WP_040162277.1 or WP_040162834.1

30. 3-hydroxyacyl-[acyl-carrier-protein] dehydratase (n-C18:0), EC 4.2.1.61
   (R)-3-Hydroxyoctadecanoyl-[acyl-carrier protein] → H2O + Trans-octadec-2-enoyl-[acyl-carrier protein]  (cytosol)

31. Enoyl-[acyl-carrier-protein] reductase (NADH) (n-C18:0), EC 1.3.1.9
   H+ + NADH + Trans-octadec-2-enoyl-[acyl-carrier protein] → NAD+ + Octadecanoyl-ACP (n-C18:0ACP)  (cytosol)
   Genes: WP_040161409.1

32. Acyl-[acyl-carrier-protein] synthetase (n-C14:0), EC 6.2.1.20
   Acyl carrier protein + ATP + Tetradecanoate (n-C14:0) → AMP + Myristoyl-ACP (n-C14:0ACP) + Diphosphate  (cytosol)
   Genes: WP_040159223.1 or WP_052462321.1

33. Acyl-[acyl-carrier-protein] synthetase  (n-C14:1), EC 6.2.1.20
   Acyl carrier protein + ATP + Tetradecenoate (n-C14:1) → AMP + Diphosphate + Cis-tetradec-7-enoyl-[acyl-carrier protein] (n-C14:1)  (cytosol)
   Genes: WP_040159223.1 or WP_052462321.1

34. 3-oxoacyl-[acyl-carrier-protein] synthase (n-C16:1), EC 2.3.1.41
   H+ + Malonyl-[acyl-carrier protein] + Cis-tetradec-7-enoyl-[acyl-carrier protein] (n-C14:1) → 3-oxo-cis-palm-9-eoyl-[acyl-carrier protein] + Acyl carrier protein + CO2  (cytosol)
   Genes: WP_040160280.1

35. 3-oxoacyl-[acyl-carrier-protein] reductase (n-C16:1), EC 1.1.1.100
   3-oxo-cis-palm-9-eoyl-[acyl-carrier protein] + H+ + NADPH → (R)-3-hydroxy-cis-palm-9-eoyl-[acyl-carrier protein] + NADP+  (cytosol)
   Genes: WP_040157640.1 or WP_040158266.1 or WP_040160294.1 or WP_040162277.1 or WP_040162834.1

36. 3-hydroxyacyl-[acyl-carrier-protein] dehydratase (n-C16:1), EC 4.2.1.61
   (R)-3-hydroxy-cis-palm-9-eoyl-[acyl-carrier protein] → H2O + Trans-3-cis-9-palmitoleoyl-[acyl-carrier protein]  (cytosol)

37. Enoyl-[acyl-carrier-protein] reductase (NADH) (n-C16:1), EC 1.3.1.9
   H+ + NADH + Trans-3-cis-9-palmitoleoyl-[acyl-carrier protein] → Cis-hexadec-9-enoyl-[acyl-carrier protein] (n-C16:1) + NAD+  (cytosol)
   Genes: WP_040161409.1

38. 3-oxoacyl-[acyl-carrier-protein] synthase (n-C18:1), EC 2.3.1.179
   H+ + Cis-hexadec-9-enoyl-[acyl-carrier protein] (n-C16:1) + Malonyl-[acyl-carrier protein] → 3-oxo-cis-vacc-11-enoyl-[acyl-carrier protein] + Acyl carrier protein + CO2  (cytosol)
   Genes: WP_040160280.1

39. 3-oxoacyl-[acyl-carrier-protein] reductase (n-C18:1), EC 1.1.1.100
   3-oxo-cis-vacc-11-enoyl-[acyl-carrier protein] + H+ + NADPH → (R)-3-hydroxy-cis-vacc-11-enoyl-[acyl-carrier protein] + NADP+  (cytosol)
   Genes: WP_040157640.1 or WP_040158266.1 or WP_040160294.1 or WP_040162277.1 or WP_040162834.1

40. 3-hydroxyacyl-[acyl-carrier-protein] dehydratase (n-C18:1), EC 4.2.1.61
   (R)-3-hydroxy-cis-vacc-11-enoyl-[acyl-carrier protein] → H2O + Trans-3-cis-11-vacceoyl-[acyl-carrier protein]  (cytosol)

41. Enoyl-[acyl-carrier-protein] reductase (NADH) (n-C18:1), EC 1.3.1.9
   H+ + NADH + Trans-3-cis-11-vacceoyl-[acyl-carrier protein] → NAD+ + Cis-octadec-11-enoyl-[acyl-carrier protein] (n-C18:1)  (cytosol)
   Genes: WP_040161409.1

42. Acyl-[acyl-carrier-protein] synthetase  (n-C16:0), EC 6.2.1.20
   Acyl carrier protein + ATP + Hexadecanoate (n-C16:0) → AMP + Palmitoyl-ACP (n-C16:0ACP) + Diphosphate  (cytosol)
   Genes: WP_040159223.1 or WP_052462321.1

43. Acyl-[acyl-carrier-protein] synthetase  (n-C16:1)
   Acyl carrier protein + ATP + Hexadecenoate (n-C16:1) → AMP + Cis-hexadec-9-enoyl-[acyl-carrier protein] (n-C16:1) + Diphosphate  (cytosol)
   Genes: WP_040159223.1 or WP_052462321.1

44. Acyl-[acyl-carrier-protein] synthetase  (n-C18:1)
   Acyl carrier protein + ATP + Octadecenoate (n-C18:1) → AMP + Cis-octadec-11-enoyl-[acyl-carrier protein] (n-C18:1) + Diphosphate  (cytosol)
   Genes: WP_040159223.1 or WP_052462321.1

45. Acyl-[acyl-carrier-protein] synthetase  (n-C18:0), EC 6.2.1.20
   Acyl carrier protein + ATP + Octadecanoate (n-C18:0) → AMP + Octadecanoyl-ACP (n-C18:0ACP) + Diphosphate  (cytosol)
   Genes: WP_040159223.1 or WP_052462321.1

46. Acyl-[acyl-carrier-protein] synthetase  (n-C12:0), EC 6.2.1.
   Acyl carrier protein + ATP + Dodecanoate (n-C12:0) → AMP + Dodecanoyl-ACP (n-C12:0ACP) + Diphosphate  (cytosol)
   Genes: WP_040159223.1 or WP_052462321.1

47. Acyl-[acyl-carrier-protein] synthetase  (n-C10:0), EC 6.2.1.20
   Acyl carrier protein + ATP + Decanoate (n-C10:0) → AMP + Decanoyl-ACP (n-C10:0ACP) + Diphosphate  (cytosol)
   Genes: WP_040159223.1 or WP_052462321.1

48. Acyl-[acyl-carrier-protein] synthetase  (n-C8:0), EC 6.2.1.
   Acyl carrier protein + ATP + Octanoate (n-C8:0) → AMP + Octanoyl-ACP (n-C8:0ACP) + Diphosphate  (cytosol)
   Genes: WP_040159223.1 or WP_052462321.1

49. Trans-2-decenoyl-ACP isomerase
   Trans-Dec-2-enoyl-[acyl-carrier protein] ⇌ Cis-dec-3-enoyl-[acyl-carrier protein] (n-C10:1)  (cytosol)

50. 3-oxoacyl-[acyl-carrier-protein] synthase (n-C12:1), EC 2.3.1.41
   Cis-dec-3-enoyl-[acyl-carrier protein] (n-C10:1) + H+ + Malonyl-[acyl-carrier protein] → 3-oxo-cis-dodec-5-enoyl-[acyl-carrier protein] + Acyl carrier protein + CO2  (cytosol)
   Genes: WP_040160280.1

51. 3-oxoacyl-[acyl-carrier-protein] reductase (n-C12:1), EC 1.1.1.100
   3-oxo-cis-dodec-5-enoyl-[acyl-carrier protein] + H+ + NADPH → (R)-3-hydroxy-cis-dodec-5-enoyl-[acyl-carrier protein] + NADP+  (cytosol)
   Genes: WP_040157640.1 or WP_040158266.1 or WP_040160294.1 or WP_040162277.1 or WP_040162834.1

52. 3-hydroxyacyl-[acyl-carrier-protein] dehydratase (n-C12:1), EC 4.2.1.61
   (R)-3-hydroxy-cis-dodec-5-enoyl-[acyl-carrier protein] → H2O + Trans-3-cis-5-dodecenoyl-[acyl-carrier protein]  (cytosol)

53. Enoyl-[acyl-carrier-protein] reductase (NADH) (n-C12:1), EC 1.3.1.9
   H+ + NADH + Trans-3-cis-5-dodecenoyl-[acyl-carrier protein] → Cis-dodec-5-enoyl-[acyl-carrier protein] (n-C12:1) + NAD+  (cytosol)
   Genes: WP_040161409.1

54. 3-oxoacyl-[acyl-carrier-protein] synthase (n-C14:1), EC 2.3.1.41
   Cis-dodec-5-enoyl-[acyl-carrier protein] (n-C12:1) + H+ + Malonyl-[acyl-carrier protein] → 3-oxo-cis-myristol-7-eoyl-[acyl-carrier protein] + Acyl carrier protein + CO2  (cytosol)
   Genes: WP_040160280.1

55. 3-oxoacyl-[acyl-carrier-protein] reductase (n-C14:1), EC 1.1.1.100
   3-oxo-cis-myristol-7-eoyl-[acyl-carrier protein] + H+ + NADPH → (R)-3-hydroxy-cis-myristol-7-eoyl-[acyl-carrier protein] + NADP+  (cytosol)
   Genes: WP_040157640.1 or WP_040158266.1 or WP_040160294.1 or WP_040162277.1 or WP_040162834.1

56. 3-hydroxyacyl-[acyl-carrier-protein] dehydratase (n-C14:1), EC 4.2.1.61
   (R)-3-hydroxy-cis-myristol-7-eoyl-[acyl-carrier protein] → H2O + Trans-3-cis-7-myristoleoyl-[acyl-carrier protein]  (cytosol)

57. Enoyl-[acyl-carrier-protein] reductase (NADH) (n-C14:1), EC 1.3.1.9
   H+ + NADH + Trans-3-cis-7-myristoleoyl-[acyl-carrier protein] → NAD+ + Cis-tetradec-7-enoyl-[acyl-carrier protein] (n-C14:1)  (cytosol)
   Genes: WP_040161409.1

58. D-alanine-D-alanine ligase (reversible), EC 6.3.2.4
   2 D-Alanine + ATP ⇌ ADP + D-Alanyl-D-alanine + H+ + Phosphate  (cytosol)
   Genes: WP_040160976.1

59. UDP-N-acetylmuramoyl-L-alanyl-D-glutamyl-meso-2,6-diaminopimeloyl-D-alanyl-D-alanine synthetase, EC 6.3.2.10
   D-Alanyl-D-alanine + ATP + UDP-N-acetylmuramoyl-L-alanyl-D-gamma-glutamyl-meso-2,6-diaminopimelate → ADP + H+ + Phosphate + UDP-N-acetylmuramoyl-L-alanyl-D-glutamyl-meso-2,6-diaminopimeloyl-D-alanyl-D-alanine  (cytosol)
   Genes: WP_040161721.1

60. Phospho-N-acetylmuramoyl-pentapeptide-transferase (meso-2,6-diaminopimelate), EC 2.7.8.13
   Undecaprenyl phosphate + UDP-N-acetylmuramoyl-L-alanyl-D-glutamyl-meso-2,6-diaminopimeloyl-D-alanyl-D-alanine → Undecaprenyl-diphospho-N-acetylmuramoyl-L-alanyl-D-glutamyl-meso-2,6-diaminopimeloyl-D-alanyl-D-alanine + UMP  (cytosol)
   Genes: WP_040161719.1

61. UDP-N-acetylglucosamine-N-acetylmuramyl-(pentapeptide)pyrophosphoryl-undecaprenol N-acetylglucosamine transferase, EC 2.4.1.227
   UDP-N-acetyl-D-glucosamine + Undecaprenyl-diphospho-N-acetylmuramoyl-L-alanyl-D-glutamyl-meso-2,6-diaminopimeloyl-D-alanyl-D-alanine → H+ + Undecaprenyl-diphospho-N-acetylmuramoyl-(N-acetylglucosamine)-L-ala-D-glu-meso-2,6-diaminopimeloyl-D-ala-D-ala + UDP  (cytosol)
   Genes: WP_040161715.1

62. PBP substrate translocator
   Undecaprenyl-diphospho-N-acetylmuramoyl-(N-acetylglucosamine)-L-ala-D-glu-meso-2,6-diaminopimeloyl-D-ala-D-ala [cytosol] ⇌ Undecaprenyl-diphospho-N-acetylmuramoyl-(N-acetylglucosamine)-L-ala-D-glu-meso-2,6-diaminopimeloyl-D-ala-D-ala [extracellular space]
   Genes: WP_052462527.1

63. Fatty-acid-CoA ligase (decanoate transport via vectoral Co-A coupling)
   ATP [cytosol] + CoA [cytosol] + Decanoate (n-C10:0) [periplasm] + H+ [periplasm] → AMP [cytosol] + Decanoyl-CoA (n-C10:0CoA) [cytosol] + H+ [cytosol] + Diphosphate [cytosol]
   Genes: WP_040158032.1 or WP_040159580.1 or WP_052462321.1

64. Fatty-acid-CoA thioesterase (decanoate), EC 3.1.2.2
   Decanoyl-CoA (n-C10:0CoA) + H2O → CoA + Decanoate (n-C10:0) + H+  (cytosol)
   Genes: WP_040160920.1

65. Fatty-acid-CoA ligase (dodecanoate transport via vectoral Co-A coupling)
   ATP [cytosol] + CoA [cytosol] + Dodecanoate (n-C12:0) [periplasm] + H+ [periplasm] → AMP [cytosol] + Dodecanoyl-CoA (n-C12:0CoA) [cytosol] + H+ [cytosol] + Diphosphate [cytosol]
   Genes: WP_040158032.1 or WP_040159580.1 or WP_052462321.1

66. Fatty-acid-CoA thioesterase (dodecanoate), EC 3.1.2.2
   Dodecanoyl-CoA (n-C12:0CoA) + H2O → CoA + Dodecanoate (n-C12:0) + H+  (cytosol)
   Genes: WP_040160920.1

67. Fatty-acid-CoA ligase (tetradecanoate transport via vectoral Co-A coupling)
   ATP [cytosol] + CoA [cytosol] + H+ [periplasm] + Tetradecanoate (n-C14:0) [periplasm] → AMP [cytosol] + H+ [cytosol] + Diphosphate [cytosol] + Tetradecanoyl-CoA (n-C14:0CoA) [cytosol]
   Genes: WP_040158032.1 or WP_040159580.1 or WP_052462321.1

68. Fatty-acid-CoA thioesterase (tetradecanoate), EC 3.1.2.2
   H2O + Tetradecanoyl-CoA (n-C14:0CoA) → CoA + H+ + Tetradecanoate (n-C14:0)  (cytosol)
   Genes: WP_040158963.1 or WP_040160920.1

69. Fatty-acid-CoA ligase (tetradecenoate transport via vectoral Co-A coupling)
   ATP [cytosol] + CoA [cytosol] + H+ [periplasm] + Tetradecenoate (n-C14:1) [periplasm] → AMP [cytosol] + H+ [cytosol] + Diphosphate [cytosol] + Tetradecenoyl-CoA (n-C14:1CoA) [cytosol]
   Genes: WP_040159580.1 or WP_052462321.1

70. Fatty-acid-CoA thioesterase (tetradecenoate)
   H2O + Tetradecenoyl-CoA (n-C14:1CoA) → CoA + H+ + Tetradecenoate (n-C14:1)  (cytosol)
   Genes: WP_040160920.1

71. Fatty-acid-CoA ligase (hexadecanoate transport via vectoral Co-A coupling)
   ATP [cytosol] + CoA [cytosol] + H+ [periplasm] + Hexadecanoate (n-C16:0) [periplasm] → AMP [cytosol] + H+ [cytosol] + Palmitoyl-CoA (n-C16:0CoA) [cytosol] + Diphosphate [cytosol]
   Genes: WP_040158032.1 or WP_040159580.1 or WP_052462321.1

72. Fatty-acid-CoA thioesterase (hexadecanoate), EC 3.1.2.22
   H2O + Palmitoyl-CoA (n-C16:0CoA) → CoA + H+ + Hexadecanoate (n-C16:0)  (cytosol)
   Genes: WP_040158963.1 or WP_040160920.1

73. Fatty-acid-CoA ligase (hexadecenoate transport via vectoral Co-A coupling)
   ATP [cytosol] + CoA [cytosol] + H+ [periplasm] + Hexadecenoate (n-C16:1) [periplasm] → AMP [cytosol] + H+ [cytosol] + Hexadecenoyl-CoA (n-C16:1CoA) [cytosol] + Diphosphate [cytosol]
   Genes: WP_040159580.1 or WP_052462321.1

74. Fatty-acid-CoA thioesterase (hexadecenoate)
   H2O + Hexadecenoyl-CoA (n-C16:1CoA) → CoA + H+ + Hexadecenoate (n-C16:1)  (cytosol)
   Genes: WP_040158963.1 or WP_040160920.1

75. Fatty-acid-CoA ligase (octadecanoate transport via vectoral Co-A coupling)
   ATP [cytosol] + CoA [cytosol] + H+ [periplasm] + Octadecanoate (n-C18:0) [periplasm] → AMP [cytosol] + H+ [cytosol] + Diphosphate [cytosol] + Stearoyl-CoA (n-C18:0CoA) [cytosol]
   Genes: WP_040159580.1 or WP_052462321.1

76. Fatty-acid-CoA thioesterase (octadecanoate), EC 3.1.2.2
   H2O + Stearoyl-CoA (n-C18:0CoA) → CoA + H+ + Octadecanoate (n-C18:0)  (cytosol)
   Genes: WP_040160920.1

77. Fatty-acid-CoA ligase (octadecenoate transport via vectoral Co-A coupling)
   ATP [cytosol] + CoA [cytosol] + H+ [periplasm] + Octadecenoate (n-C18:1) [periplasm] → AMP [cytosol] + H+ [cytosol] + Octadecenoyl-CoA (n-C18:1CoA) [cytosol] + Diphosphate [cytosol]
   Genes: WP_040159580.1 or WP_052462321.1

78. Fatty-acid-CoA thioesterase (octadecenoate)
   H2O + Octadecenoyl-CoA (n-C18:1CoA) → CoA + H+ + Octadecenoate (n-C18:1)  (cytosol)
   Genes: WP_040160920.1

79. Fatty-acid-CoA ligase (hexanoate transport via vectoral Co-A coupling)
   ATP [cytosol] + CoA [cytosol] + H+ [periplasm] + Hexanoate (n-C6:0) [periplasm] → AMP [cytosol] + H+ [cytosol] + Hexanoyl-CoA (n-C6:0CoA) [cytosol] + Diphosphate [cytosol]
   Genes: WP_040158032.1 or WP_040159580.1 or WP_052462321.1

80. Fatty-acid-CoA thioesterase (hexanoate)
   H2O + Hexanoyl-CoA (n-C6:0CoA) → CoA + H+ + Hexanoate (n-C6:0)  (cytosol)
   Genes: WP_040160920.1

81. Fatty-acid-CoA ligase (octanoate transport via vectoral Co-A coupling)
   ATP [cytosol] + CoA [cytosol] + H+ [periplasm] + Octanoate (n-C8:0) [periplasm] → AMP [cytosol] + H+ [cytosol] + Octanoyl-CoA (n-C8:0CoA) [cytosol] + Diphosphate [cytosol]
   Genes: WP_040158032.1 or WP_040159580.1 or WP_052462321.1

82. Fatty-acid-CoA thioesterase (octanoate)
   H2O + Octanoyl-CoA (n-C8:0CoA) → CoA + H+ + Octanoate (n-C8:0)  (cytosol)
   Genes: WP_040160920.1

83. Glucosamine-1-phosphate N-acetyltransferase, EC 2.3.1.157
   Acetyl-CoA + D-Glucosamine 1-phosphate → N-Acetyl-D-glucosamine 1-phosphate + CoA + H+  (cytosol)
   Genes: WP_040160607.1

84. UDP-N-acetylglucosamine diphosphorylase, EC 2.7.7.23
   N-Acetyl-D-glucosamine 1-phosphate + H+ + UTP → Diphosphate + UDP-N-acetyl-D-glucosamine  (cytosol)
   Genes: WP_040160607.1

85. UDP-N-acetylglucosamine 1-carboxyvinyltransferase, EC 2.5.1.7
   Phosphoenolpyruvate + UDP-N-acetyl-D-glucosamine → Phosphate + UDP-N-acetyl-3-O-(1-carboxyvinyl)-D-glucosamine  (cytosol)
   Genes: WP_082034601.1

86. UDP-N-acetylenolpyruvoylglucosamine reductase, EC 1.3.1.98
   H+ + NADPH + UDP-N-acetyl-3-O-(1-carboxyvinyl)-D-glucosamine → NADP+ + UDP-N-acetylmuramate  (cytosol)
   Genes: WP_040158145.1

87. UDP-N-acetylmuramoyl-L-alanine synthetase, EC 6.3.2.8
   L-Alanine + ATP + UDP-N-acetylmuramate → ADP + H+ + Phosphate + UDP-N-acetylmuramoyl-L-alanine  (cytosol)
   Genes: WP_040161713.1

88. UDP-N-acetylmuramoyl-L-alanyl-D-glutamate synthetase, EC 6.3.2.9
   ATP + D-Glutamate + UDP-N-acetylmuramoyl-L-alanine → ADP + H+ + Phosphate + UDP-N-acetylmuramoyl-L-alanyl-D-glutamate  (cytosol)
   Genes: WP_040161717.1

89. UDP-N-acetylmuramoyl-L-alanyl-D-glutamyl-meso-2,6-diaminopimelate synthetase, EC 6.3.2.13
   Meso-2,6-Diaminoheptanedioate + ATP + UDP-N-acetylmuramoyl-L-alanyl-D-glutamate → ADP + H+ + Phosphate + UDP-N-acetylmuramoyl-L-alanyl-D-gamma-glutamyl-meso-2,6-diaminopimelate  (cytosol)
   Genes: WP_040163076.1 or WP_082034642.1

90. Alpha-D-glucose cytidylyltransferase, EC 2.7.7.33
   CTP + D-Glucose 1-phosphate + H+ ⇌ Diphosphate + CDP-glucose  (cytosol)

91. CDP glucose 4 6 dehydratase, EC 4.2.1.45
   CDP-glucose → H2O + CDP-4-dehydro-6-deoxy-D-glucose  (cytosol)

92. CDP 4 dehydro 6 deoxyglucose reductase
   H+ + NADH + CDP-4-dehydro-6-deoxy-D-glucose → H2O + NAD+ + CDP-4-dehydro-3-6-dideoxy-D-glucose  (cytosol)

93. CDP abequose synthase
   H+ + NADH + CDP-4-dehydro-3-6-dideoxy-D-glucose → NAD+ + CDP-abequose  (cytosol)

94. Abequosyl transferase
   CDP-abequose + Undecaprenyl diphosphate galactose-rhamnose-mannose → CDP + H+ + Undecaprenyl diphosphate galactose-rhamnose-mannose-abequose  (cytosol)

95. O-antigen Acetyl-Transferase
   Acetyl-CoA + Undecaprenyl diphosphate galactose-rhamnose-mannose-abequose → CoA + Undecaprenyl diphosphate galactose-rhamnose-mannose-abequose-acetyl  (cytosol)

96. Glucose-1-phosphate thymidylyltransferase, EC 2.7.7.24
   DTTP + D-Glucose 1-phosphate + H+ → DTDPglucose + Diphosphate  (cytosol)
   Genes: WP_040162188.1

97. DTDPglucose 4,6-dehydratase, EC 4.2.1.46
   DTDPglucose → DTDP-4-dehydro-6-deoxy-D-glucose + H2O  (cytosol)
   Genes: WP_040157616.1 or WP_040158737.1 or WP_040162191.1

98. DTDP-4-dehydrorhamnose 3,5-epimerase, EC 5.1.3.13
   DTDP-4-dehydro-6-deoxy-D-glucose → DTDP-4-dehydro-6-deoxy-L-mannose  (cytosol)

99. UTP-glucose-1-phosphate uridylyltransferase (irreversible), EC 2.7.7.9
   D-Glucose 1-phosphate + H+ + UTP → Diphosphate + UDPglucose  (cytosol)
   Genes: WP_040159791.1

100. UDPglucose 6-dehydrogenase, EC 1.1.1.22
   H2O + 2 NAD+ + UDPglucose → 3 H+ + 2 NADH + UDP-D-glucuronate  (cytosol)
   Genes: WP_082034692.1

101. Glutamine-fructose-6-phosphate transaminase, EC 2.6.1.16
   D-Fructose 6-phosphate + L-Glutamine → D-Glucosamine 6-phosphate + L-Glutamate  (cytosol)
   Genes: WP_040157741.1

102. Phosphoglucosamine mutase, EC 5.4.2.10
   D-Glucosamine 1-phosphate ⇌ D-Glucosamine 6-phosphate  (cytosol)
   Genes: WP_040160452.1

103. Glutamate racemase, EC 5.1.1.3
   D-Glutamate ⇌ L-Glutamate  (cytosol)
   Genes: WP_052462601.1

104. Mannose-1-phosphate guanylyltransferase (GDP), EC 2.7.7.22
   GDP + H+ + D-Mannose 1-phosphate → GDP-D-mannose + Phosphate  (cytosol)
   Genes: WP_040161548.1

105. Mannosyl transferase
   GDP-D-mannose + Undecaprenyl diphosphate galactose-rhamnose → GDP + H+ + Undecaprenyl diphosphate galactose-rhamnose-mannose  (cytosol)

106. Myo-inositol 1-phosphatase, EC 3.1.3.25
   H2O + 1D-myo-Inositol 1-phosphate → Myo-Inositol + Phosphate  (cytosol)
   Genes: WP_052462569.1

107. Undecaprenyl-diphosphatase
   H2O + Undecaprenyl diphosphate → H+ + Phosphate + Undecaprenyl phosphate  (cytosol)
   Genes: WP_040157386.1

108. Undecaprenol-phosphate galactosephosphotransferase
   2 H+ + Undecaprenyl phosphate + UDPgalactose → UMP + Undecaprenyl diphosphate galactose  (cytosol)

109. Rhamnosyl transferase
   DTDP-L-rhamnose + Undecaprenyl diphosphate galactose → DTDP + H+ + Undecaprenyl diphosphate galactose-rhamnose  (cytosol)